One subsystem of S31_minglc_871_04-11-2021 (andreas-wagner-uzh/community-assembly-2022), a genome-scale metabolic model of an organism or community that the file does not name: 5 reactions.
The model file names no subsystems; reactions are grouped by the subsystem or pathway that their identifiers have in BiGG, VMH, KEGG or MetaCyc, so a group may be only a fragment of its pathway.

1. rxn07849
   H2O + Formylmethanofuran → for + Methanofuran  (cytosol)

2. rxn03644
   D-arabino-6-Phospho-hex-3-ulose ⇌ D-fructose-6-phosphate  (cytosol)

3. S-(hydroxymethyl)glutathione dehydrogenase
   NAD + hmgth → NADH + H+ + Sfglutth  (cytosol)

4. D-Fructose-1,6-bisphosphate D-glyceraldehyde-3-phosphate-lyase
   Glycerone-phosphate + Glyceraldehyde3-phosphate → D-fructose-1,6-bisphosphate  (cytosol)

5. Formate:NADP+ oxidoreductase
   NADPH + CO2 + H+ → NADP + for  (cytosol)

Subsystem: Methane metabolism